Reactions with no subsystem in an organism or community that the file does not name (part 85 of 102)
Subsystem of gapseq_com (YunliEricHsieh/IMIC), a genome-scale metabolic model of an organism or community that the file does not name. It holds 28846 reactions and 7829 genes.

- MNXM40333 + MNXM9 + MNXM1104266 -> MNXM3 + MNXM727276 + MNXM26 in the cytosol_13. MNXR106436_c13_r, encoded by HLV40_RS12330.
- MNXM26 + MNXM729261 -> MNXM1 + MNXM1104266 + MNXM739621 in the cytosol_13. MNXR146921_c13, encoded by HLV40_RS14055.
- MNXM1104266 + MNXM1103616 -> MNXM727276 + MNXM1093448 in the cytosol_13. MNXR190498_c13, encoded by HLV40_RS15605.
- MNXM1 + MNXM738702 + MNXM1093448 -> MNXM5 + MNXM4930 in the cytosol_13. MNXR188806_c13, encoded by HLV40_RS03995 or HLV40_RS09940 or HLV40_RS10090 or HLV40_RS11840 or HLV40_RS16605.
- MNXM5 + MNXM4930 -> MNXM1 + MNXM738702 + MNXM1093448 in the cytosol_13. MNXR188806_c13_r, encoded by HLV40_RS00010.
- MNXM1 + MNXM10 + MNXM1093448 -> MNXM8 + MNXM1104724 in the cytosol_13. MNXR145162_c13_r, encoded by HLV40_RS15050.
- MNXM8 + MNXM1104724 -> MNXM1 + MNXM10 + MNXM1093448 in the cytosol_13. MNXR145162_c13, encoded by HLV40_RS10485.
- MNXM727276 + MNXM1093448 -> MNXM1104266 + MNXM1103616 in the cytosol_13. MNXR190498_c13_r, encoded by HLV40_RS15050.
- MNXM1 + MNXM1105937 + MNXM1103616 -> MNXM1105762 + MNXM1104717 in the cytosol_13. MNXR192173_c13, encoded by HLV40_RS15050.
- MNXM1 + MNXM10 + MNXM1104717 -> MNXM8 + MNXM1103616 in the cytosol_13. MNXR151211_c13, encoded by HLV40_RS13310.
- MNXM26 + MNXM1103616 -> MNXM1104266 + MNXM1653 in the cytosol_13. MNXR188245_c13_r, encoded by HLV40_RS02065 or HLV40_RS03140 or HLV40_RS15475 or HLV40_RS15560.
- MNXM1 + MNXM1104266 + MNXM728199 -> MNXM26 + MNXM1104673 in the cytosol_13. MNXR109645_c13, encoded by HLV40_RS02020.
- MNXM738702 + MNXM1104673 -> MNXM5 + MNXM1106156 in the cytosol_13. MNXR188621_c13, encoded by HLV40_RS13260.
- H2O + MNXM46 + MNXM1106156 -> MNXM1 + MNXM727276 + MNXM1108543 in the cytosol_13. MNXR191988_c13, encoded by (HLV40_RS00050 or HLV40_RS13835) and (HLV40_RS14560 or HLV40_RS14815).
- MNXM1108543 -> H2O + MNXM1792 in the cytosol_13. MNXR191986_c13, encoded by HLV40_RS16055 and HLV40_RS16065.
- H2O + MNXM1792 -> MNXM1108543 in the cytosol_13. MNXR191986_c13_r, encoded by HLV40_RS00590.
- MNXM1108543 -> MNXM23 + MNXM25 in the cytosol_13. MNXR145550_c13, no gene assigned.
- MNXM23 + MNXM282 -> MNXM1105732 + MNXM434 in the cytosol_13. MNXR109738_c13, encoded by HLV40_RS11660 or HLV40_RS14055.
- MNXM1105732 -> MNXM1105731 in the cytosol_13. MNXR95693_c13, encoded by HLV40_RS03025.
- MNXM3 + 2 MNXM1105731 -> MNXM1104679 + MNXM1 + MNXM40333 + MNXM9 in the cytosol_13. MNXR190644_c13, encoded by HLV40_RS16175.
- MNXM1104679 + MNXM3 + MNXM739165 -> MNXM1 + MNXM40333 + MNXM9 + MNXM740296 in the cytosol_13. MNXR151761_c13, encoded by HLV40_RS00010.
- MNXM3 + MNXM1 + MNXM257 -> MNXM40333 + MNXM152 in the cytosol_13. MNXR97804_c13, encoded by HLV40_RS03015.
- MNXM3 + MNXM152 -> MNXM40333 + MNXM394 in the cytosol_13. MNXR101937_c13, encoded by (HLV40_RS00235 or HLV40_RS00915 or HLV40_RS01860 or HLV40_RS02615 or HLV40_RS02810 or HLV40_RS03525 or HLV40_RS03530 or HLV40_RS03855 or HLV40_RS04520 or HLV40_RS04575 or HLV40_RS04580 or HLV40_RS04620 or HLV40_RS05375 or HLV40_RS05865 or HLV40_RS06045 or HLV40_RS06050 or HLV40_RS07720 or HLV40_RS08500 or HLV40_RS08605 or HLV40_RS09930 or HLV40_RS09675 or HLV40_RS10245 or HLV40_RS10250 or HLV40_RS10285 or HLV40_RS10290 or HLV40_RS11035 or HLV40_RS11425 or HLV40_RS11535 or HLV40_RS12340 or HLV40_RS12360 or HLV40_RS13020 or HLV40_RS13495 or HLV40_RS13885 or HLV40_RS14300 or HLV40_RS14305 or HLV40_RS14380 or HLV40_RS14390 or HLV40_RS15030 or HLV40_RS15610 or HLV40_RS16570) and HLV40_RS02360 and (HLV40_RS03945 or HLV40_RS10400 or HLV40_RS10665 or HLV40_RS14415) and HLV40_RS10345 and HLV40_RS11135 and HLV40_RS16055.
- MNXM8 + MNXM394 -> MNXM1 + MNXM5 + MNXM152 in the cytosol_13. MNXR101887_c13, encoded by HLV40_RS02030.
- MNXM40333 + MNXM152 -> MNXM3 + MNXM1 + MNXM257 in the cytosol_13. MNXR97804_c13_r, encoded by HLV40_RS14375.
- MNXM3 + MNXM1 + MNXM234 -> MNXM40333 + MNXM572 in the cytosol_13. MNXR105160_c13, encoded by HLV40_RS09900.
- MNXM40333 + MNXM1280 -> MNXM3 + MNXM741173 in the cytosol_13. MNXR100277_c13_r, encoded by HLV40_RS13050.
- MNXM3 + MNXM741173 -> MNXM40333 + MNXM1280 in the cytosol_13. MNXR100277_c13, encoded by HLV40_RS16115.
- MNXM1 + MNXM738702 + MNXM1280 -> MNXM9 + MNXM5 + MNXM1093051 in the cytosol_13. MNXR99896_c13, encoded by HLV40_RS05760.
- MNXM1093051 -> MNXM1 + H2O + MNXM1105060 in the cytosol_13. MNXR153703_c13, encoded by HLV40_RS05760.
- MNXM1 + MNXM735438 + MNXM620 -> MNXM3442 + MNXM726638 in the cytosol_13. MNXR146197_c13, encoded by HLV40_RS14375.
- MNXM3442 + MNXM726638 -> MNXM1 + MNXM735438 + MNXM620 in the cytosol_13. MNXR146197_c13_r, encoded by HLV40_RS01830.
- MNXM1 + MNXM738702 + MNXM953 -> MNXM5 + MNXM727276 + MNXM2283 in the cytosol_13. MNXR107385_c13, encoded by HLV40_RS13775.
- MNXM1 + MNXM738702 + MNXM2283 -> MNXM5 + MNXM2865 in the cytosol_13. MNXR108526_c13, encoded by (HLV40_RS00235 or HLV40_RS00915 or HLV40_RS01860 or HLV40_RS02615 or HLV40_RS02810 or HLV40_RS03525 or HLV40_RS03530 or HLV40_RS03855 or HLV40_RS04520 or HLV40_RS04575 or HLV40_RS04580 or HLV40_RS04620 or HLV40_RS05375 or HLV40_RS05865 or HLV40_RS06045 or HLV40_RS06050 or HLV40_RS07720 or HLV40_RS08500 or HLV40_RS08605 or HLV40_RS09930 or HLV40_RS09675 or HLV40_RS10245 or HLV40_RS10250 or HLV40_RS10285 or HLV40_RS10290 or HLV40_RS11035 or HLV40_RS11425 or HLV40_RS11535 or HLV40_RS12340 or HLV40_RS12360 or HLV40_RS13020 or HLV40_RS13495 or HLV40_RS13885 or HLV40_RS14300 or HLV40_RS14305 or HLV40_RS14380 or HLV40_RS14390 or HLV40_RS15030 or HLV40_RS15610 or HLV40_RS16570) and HLV40_RS02360 and (HLV40_RS03945 or HLV40_RS10400 or HLV40_RS10665 or HLV40_RS14415) and HLV40_RS10345 and HLV40_RS11135 and HLV40_RS16055.
- MNXM5 + MNXM2865 -> MNXM1 + MNXM738702 + MNXM2283 in the cytosol_13. MNXR108526_c13_r, encoded by HLV40_RS15605.
- MNXM1 + MNXM738702 + MNXM617 -> MNXM5 + MNXM281 in the cytosol_13. MNXR97400_c13, encoded by HLV40_RS14430.
- MNXM8 + MNXM281 -> MNXM1 + MNXM10 + MNXM617 in the cytosol_13. MNXR97399_c13, encoded by HLV40_RS12555.
- MNXM1 + MNXM10 + MNXM5961 -> MNXM8 + MNXM162372 in the cytosol_13. MNXR135783_c13, encoded by HLV40_RS03290.
- MNXM1 + MNXM731940 + MNXM162372 -> MNXM13 + MNXM740696 + MNXM6840 in the cytosol_13. MNXR135715_c13, encoded by HLV40_RS00235 or HLV40_RS03530 or HLV40_RS04580 or HLV40_RS05375 or HLV40_RS09930 or HLV40_RS10285 or HLV40_RS11035 or HLV40_RS11535 or HLV40_RS12360 or HLV40_RS14380.
- MNXM1 + MNXM738702 + MNXM6840 -> MNXM5 + MNXM6557 in the cytosol_13. MNXR94949_c13, encoded by HLV40_RS02700 or HLV40_RS02145.
- MNXM5 + MNXM740330 -> MNXM1 + MNXM738702 + MNXM461 in the cytosol_13. MNXR107158_c13, encoded by HLV40_RS09570.
- MNXM1 + MNXM854 -> H2O + MNXM13 + MNXM770 in the cytosol_13. MNXR97069_c13, no gene assigned.
- MNXM1 + H2O + MNXM1992 -> MNXM729302 + MNXM770 in the cytosol_13. MNXR107426_c13, encoded by HLV40_RS03775.
- MNXM3 + MNXM729302 + MNXM1104385 -> 3 MNXM1 + MNXM11 + MNXM728294 + MNXM1101285 in the cytosol_13. MNXR188147_c13, encoded by HLV40_RS03290.
- H2O + MNXM1101285 -> MNXM9 + MNXM1103400 in the cytosol_13. MNXR188143_c13, no gene assigned.
- MNXM9 + MNXM1103400 -> MNXM1103205 + MNXM733114 in the cytosol_13. MNXR146175_c13, encoded by HLV40_RS01860.
- MNXM1103205 + MNXM732487 -> MNXM9 + MNXM1103335 in the cytosol_13. MNXR132656_c13_r, encoded by HLV40_RS09705.
- MNXM9 + MNXM8 + MNXM739946 -> MNXM1 + MNXM10 + MNXM1108073 in the cytosol_13. MNXR191943_c13, encoded by HLV40_RS08700.
- MNXM1 + MNXM10 + MNXM5958 -> MNXM8 + MNXM728703 in the cytosol_13. MNXR135787_c13, encoded by HLV40_RS03290.
- MNXM728703 + MNXM732146 -> MNXM740696 + MNXM90511 in the cytosol_13. MNXR135729_c13, encoded by HLV40_RS03350.
- MNXM1104266 + MNXM740696 -> MNXM727276 + MNXM727677 in the cytosol_13. MNXR152849_c13, encoded by HLV40_RS08885 or HLV40_RS11590 or HLV40_RS15775.
- MNXM727276 + MNXM25 + MNXM1103428 -> MNXM9 + MNXM1104774 + MNXM1104559 in the cytosol_13. MNXR147043_c13, encoded by HLV40_RS08010.
- MNXM9 + MNXM1104559 + MNXM1104182 -> MNXM1 + MNXM727276 + MNXM1103428 + MNXM1747 in the cytosol_13. MNXR147650_c13_r, encoded by HLV40_RS10880.
- MNXM1103428 + MNXM1107898 -> MNXM1 + MNXM1104559 + MNXM1106095 in the cytosol_13. MNXR173116_c13, encoded by HLV40_RS01545.
- MNXM1 + MNXM73 + MNXM735704 -> MNXM23 + MNXM729018 in the cytosol_13. MNXR147613_c13, encoded by HLV40_RS08995.
- MNXM1 + MNXM23 + MNXM159 -> MNXM13 + MNXM726902 in the cytosol_13. MNXR151587_c13, encoded by HLV40_RS02550.
- MNXM726902 -> MNXM1105131 in the cytosol_13. MNXR191966_c13, encoded by HLV40_RS00235 or HLV40_RS03530 or HLV40_RS04580 or HLV40_RS05375 or HLV40_RS10285 or HLV40_RS11035 or HLV40_RS11535 or HLV40_RS12360.
- MNXM1 + MNXM738702 + MNXM1105131 -> MNXM5 + MNXM1202 in the cytosol_13. MNXR188296_c13_r, encoded by HLV40_RS00235 or HLV40_RS03530 or HLV40_RS04555 or HLV40_RS04580 or HLV40_RS05375 or HLV40_RS09930 or HLV40_RS10285 or HLV40_RS10705 or HLV40_RS11035 or HLV40_RS11535 or HLV40_RS12360 or HLV40_RS14380 or HLV40_RS15635.
- MNXM5 + MNXM1202 -> MNXM1 + MNXM738702 + MNXM1105131 in the cytosol_13. MNXR188296_c13, encoded by HLV40_RS10810.
- MNXM1105131 -> MNXM726902 in the cytosol_13. MNXR191966_c13_r, encoded by HLV40_RS00235 or HLV40_RS04580 or HLV40_RS04620 or HLV40_RS05375 or HLV40_RS09930 or HLV40_RS10285 or HLV40_RS11035 or HLV40_RS11535 or HLV40_RS12360 or HLV40_RS14380.
- MNXM1 + MNXM738702 + MNXM726902 -> MNXM5 + MNXM1202 in the cytosol_13. MNXR145320_c13, encoded by HLV40_RS00530 or HLV40_RS03710.
- MNXM1202 -> H2O + MNXM1103447 in the cytosol_13. MNXR190908_c13, encoded by HLV40_RS00235 or HLV40_RS03530 or HLV40_RS04580 or HLV40_RS05375 or HLV40_RS10285 or HLV40_RS11035 or HLV40_RS11535 or HLV40_RS12360.
- MNXM727276 + MNXM8 + MNXM1103447 -> MNXM10 + MNXM13 + MNXM1105985 in the cytosol_13. MNXR188589_c13, encoded by HLV40_RS11425.
- MNXM1 + MNXM10 + MNXM606 -> H2O + MNXM83 + MNXM8 in the cytosol_13. MNXR100874_c13, encoded by HLV40_RS00530 or HLV40_RS03710.
- MNXM83 -> MNXM132 in the cytosol_13. MNXR100796_c13, encoded by HLV40_RS09705.
- H2O + MNXM8 + MNXM132 -> MNXM1 + MNXM10 + MNXM606 in the cytosol_13. MNXR97524_c13, no gene assigned.
- MNXM1 + MNXM10 + MNXM509 -> MNXM8 + MNXM223 in the cytosol_13. MNXR101863_c13, no gene assigned.
- MNXM737340 + MNXM223 -> MNXM25 + MNXM509 in the cytosol_13. MNXR99637_c13, encoded by HLV40_RS03095.
- MNXM1 + MNXM25 + MNXM729663 -> MNXM738068 + MNXM820 in the cytosol_13. MNXR147683_c13, no gene assigned.
- H2O + MNXM738068 -> MNXM1 + MNXM23 + MNXM729302 + MNXM124865 in the cytosol_13. MNXR96994_c13, encoded by HLV40_RS14220.
- MNXM1 + MNXM124865 + MNXM1454 -> MNXM123 in the cytosol_13. MNXR112153_c13_r, encoded by HLV40_RS10880.
- MNXM123 + MNXM733156 -> MNXM738804 + MNXM1103841 in the cytosol_13. MNXR145603_c13, encoded by HLV40_RS08815.
- MNXM1103841 + MNXM1676 -> MNXM733156 + MNXM733066 in the cytosol_13. MNXR112794_c13_r, no gene assigned.
- MNXM733156 + MNXM733066 -> MNXM1103841 + MNXM1676 in the cytosol_13. MNXR112794_c13, encoded by HLV40_RS05815.
- H2O + MNXM1676 -> MNXM729302 + MNXM159 + MNXM1093360 in the cytosol_13. MNXR109104_c13, encoded by HLV40_RS15050.
- MNXM729302 + MNXM159 + MNXM1093360 -> H2O + MNXM1676 in the cytosol_13. MNXR109104_c13_r, encoded by HLV40_RS00235 or HLV40_RS03530 or HLV40_RS04580 or HLV40_RS05375 or HLV40_RS09930 or HLV40_RS10285 or HLV40_RS11035 or HLV40_RS11535 or HLV40_RS12360 or HLV40_RS14380.
- MNXM3 + H2O + MNXM1676 -> MNXM1 + MNXM9 + MNXM11 + MNXM1104411 in the cytosol_13. MNXR188840_c13, encoded by HLV40_RS02675.
- MNXM1 + MNXM11 + MNXM728294 + MNXM741305 -> MNXM3 + MNXM1105732 + MNXM89576 in the cytosol_13. MNXR147981_c13_r, encoded by HLV40_RS00810.
- MNXM1105732 + MNXM244 -> MNXM23 + MNXM144 in the cytosol_13. MNXR95865_c13, encoded by HLV40_RS01155 or HLV40_RS02770.
- MNXM3 + MNXM144 + MNXM2583 -> 2 MNXM1 + MNXM11 + MNXM728294 + MNXM735771 in the cytosol_13. MNXR112807_c13, encoded by HLV40_RS11275 or HLV40_RS12340.
- MNXM1 + MNXM11 + MNXM728294 + MNXM741231 -> MNXM3 + MNXM739527 + MNXM90751 in the cytosol_13. MNXR153020_c13_r, encoded by HLV40_RS07465.
- MNXM3 + 2 H2O + MNXM722719 -> MNXM1 + MNXM40333 + MNXM9 + MNXM741173 in the cytosol_13. MNXR138674_c13, encoded by HLV40_RS06650.
- MNXM3 + MNXM1 + MNXM727276 + MNXM1747 -> MNXM40333 + MNXM9 + MNXM1104182 in the cytosol_13. MNXR188281_c13, encoded by HLV40_RS14055.
- MNXM40333 + MNXM9 + MNXM1104182 -> MNXM3 + MNXM1 + MNXM727276 + MNXM1747 in the cytosol_13. MNXR188281_c13_r, encoded by HLV40_RS11425.
- MNXM1 + MNXM727276 + MNXM1103553 + MNXM1747 -> MNXM9 + MNXM1103285 + MNXM1104182 in the cytosol_13. MNXR188279_c13, encoded by HLV40_RS00450 or HLV40_RS04120 or HLV40_RS08620 or HLV40_RS14750 or HLV40_RS16150.
- MNXM3 + MNXM1103285 -> 2 MNXM1 + MNXM728294 + MNXM1189 in the cytosol_13. MNXR188099_c13, encoded by HLV40_RS02385.
- H2O + MNXM1189 -> MNXM11 + MNXM1103285 in the cytosol_13. MNXR188692_c13, encoded by HLV40_RS10930.
- MNXM40333 + MNXM1103285 -> MNXM3 + MNXM1 + MNXM1101285 in the cytosol_13. MNXR188119_c13_r, encoded by HLV40_RS12570.
- MNXM1 + MNXM727276 + MNXM1103428 + MNXM1747 -> MNXM9 + MNXM1104559 + MNXM1104182 in the cytosol_13. MNXR147650_c13, encoded by HLV40_RS08495.
- MNXM9 + MNXM1103285 + MNXM1104182 -> MNXM1 + MNXM727276 + MNXM1103553 + MNXM1747 in the cytosol_13. MNXR188279_c13_r, no gene assigned.
- 3 H2O + MNXM1103553 -> 3 MNXM1 + MNXM11 + MNXM39 + MNXM1103734 in the cytosol_13. MNXR188167_c13, encoded by (HLV40_RS01570 or HLV40_RS03100 or HLV40_RS04325) and HLV40_RS13860 and HLV40_RS13865 and HLV40_RS13870 and HLV40_RS14135.
- MNXM1 + H2O + MNXM1103734 -> MNXM729302 + MNXM1532 in the cytosol_13. MNXR189560_c13, encoded by HLV40_RS13820 and HLV40_RS13825.
- MNXM1 + MNXM738702 + MNXM1532 -> MNXM5 + MNXM1178 in the cytosol_13. MNXR95898_c13_r, encoded by HLV40_RS00235 or HLV40_RS03530 or HLV40_RS04555 or HLV40_RS04580 or HLV40_RS05375 or HLV40_RS09930 or HLV40_RS10285 or HLV40_RS10705 or HLV40_RS11035 or HLV40_RS11535 or HLV40_RS12360 or HLV40_RS14380 or HLV40_RS15635.
- MNXM5 + MNXM1178 -> MNXM1 + MNXM738702 + MNXM1532 in the cytosol_13. MNXR95898_c13, encoded by HLV40_RS16030.
- MNXM1 + MNXM738702 + MNXM728262 -> MNXM5 + MNXM528 in the cytosol_13. MNXR146814_c13, encoded by HLV40_RS10880.
- MNXM5 + MNXM736685 -> MNXM1 + MNXM738702 + MNXM1137670 in the cytosol_13. MNXR192036_c13, encoded by HLV40_RS00320 or HLV40_RS09575.
- MNXM1137670 -> MNXM1105026 in the cytosol_13. MNXR134274_c13, encoded by HLV40_RS10290.
- MNXM3 + MNXM1105026 -> MNXM1 + MNXM40333 + MNXM1105856 in the cytosol_13. MNXR107081_c13, encoded by HLV40_RS09580.
- MNXM5 + MNXM1105856 -> MNXM1 + MNXM738702 + MNXM1104491 in the cytosol_13. MNXR191105_c13, encoded by HLV40_RS05355.
- MNXM1 + MNXM738702 + MNXM1104491 -> MNXM5 + MNXM1105856 in the cytosol_13. MNXR191105_c13_r, encoded by HLV40_RS00235 or HLV40_RS03530 or HLV40_RS04580 or HLV40_RS04620 or HLV40_RS09930 or HLV40_RS11035 or HLV40_RS11535.
- MNXM1105856 -> MNXM1107898 in the cytosol_13. MNXR191976_c13, encoded by HLV40_RS10530.
- MNXM1101474 + MNXM1107898 -> MNXM1 + MNXM1102128 + MNXM1106095 in the cytosol_13. MNXR173115_c13, encoded by HLV40_RS12990.
- MNXM1102128 + MNXM739669 -> MNXM1104529 + MNXM732762 in the cytosol_13. MNXR151860_c13_r, encoded by HLV40_RS01860.
- MNXM1104529 -> MNXM1100890 in the cytosol_13. MNXR146642_c13, encoded by HLV40_RS10210.
- MNXM1100890 -> MNXM1104529 in the cytosol_13. MNXR146642_c13_r, encoded by HLV40_RS09655.
- MNXM1104529 + MNXM73 -> MNXM9 + MNXM731472 in the cytosol_13. MNXR146653_c13, encoded by (HLV40_RS01915 or HLV40_RS10005 or HLV40_RS14425) and HLV40_RS03115.
- MNXM1 + MNXM738702 + MNXM731472 -> MNXM5 + MNXM1107410 in the cytosol_13. MNXR152004_c13, encoded by HLV40_RS16010.
- MNXM5 + MNXM89661 -> MNXM1 + MNXM738702 + MNXM1093495 in the cytosol_13. MNXR191204_c13, encoded by HLV40_RS13170.
- MNXM1 + MNXM738702 + MNXM1093495 -> MNXM5 + MNXM89661 in the cytosol_13. MNXR191204_c13_r, encoded by HLV40_RS09190.
- MNXM5 + MNXM727276 + MNXM4498 -> MNXM1 + MNXM738702 + MNXM443 in the cytosol_13. MNXR107242_c13, encoded by HLV40_RS04635 or HLV40_RS08400.
- MNXM1 + H2O + MNXM2073 -> MNXM729302 + MNXM737266 in the cytosol_13. MNXR152979_c13, encoded by HLV40_RS02675 or HLV40_RS04575.
- 2 MNXM3 + MNXM729302 + MNXM60 -> 2 MNXM1 + 2 MNXM40333 + MNXM9 + MNXM138 in the cytosol_13. MNXR96486_c13, encoded by HLV40_RS15605.
- MNXM1108206 + MNXM138 -> MNXM1 + MNXM9 + MNXM465 in the cytosol_13. MNXR192558_c13, encoded by HLV40_RS04490.
- MNXM1 + H2O + MNXM625 -> MNXM729302 + MNXM935 in the cytosol_13. MNXR97076_c13, encoded by HLV40_RS05510 or HLV40_RS05635 or HLV40_RS06410 or HLV40_RS09320 or HLV40_RS10240 or HLV40_RS10580 or HLV40_RS10865 or HLV40_RS14910 or HLV40_RS15030 or HLV40_RS15105.
- MNXM3 + MNXM729302 + MNXM88512 -> MNXM1 + MNXM40333 + MNXM9 + MNXM88510 in the cytosol_13. MNXR100252_c13, encoded by HLV40_RS10810.
- MNXM1 + MNXM730546 -> MNXM13 + MNXM357 in the cytosol_13. MNXR151808_c13, encoded by HLV40_RS00235 or HLV40_RS03530 or HLV40_RS04580 or HLV40_RS05375 or HLV40_RS09930 or HLV40_RS10285 or HLV40_RS11035 or HLV40_RS11535 or HLV40_RS12360 or HLV40_RS14380.
- H2O + MNXM735438 + MNXM357 -> MNXM732620 + MNXM729302 + MNXM1057 in the cytosol_13. MNXR95082_c13, encoded by HLV40_RS00235 or HLV40_RS03530 or HLV40_RS04580 or HLV40_RS05375 or HLV40_RS09930 or HLV40_RS10285 or HLV40_RS11035 or HLV40_RS11535 or HLV40_RS12360 or HLV40_RS14380.
- H2O + MNXM8 + MNXM1057 -> 2 MNXM1 + MNXM10 + MNXM732179 in the cytosol_13. MNXR149018_c13, encoded by HLV40_RS00235 or HLV40_RS03530 or HLV40_RS04580 or HLV40_RS05375 or HLV40_RS09930 or HLV40_RS10285 or HLV40_RS11035 or HLV40_RS11535 or HLV40_RS12360 or HLV40_RS14380.
- MNXM1 + MNXM10 + MNXM232 -> MNXM8 + MNXM191 in the cytosol_13. MNXR101872_c13, encoded by HLV40_RS06840.
- MNXM732398 + MNXM191 -> H2O + MNXM107 + MNXM232 in the cytosol_13. MNXR137041_c13, encoded by HLV40_RS09705.
- 2 MNXM1 + MNXM107 + MNXM5156 -> H2O + MNXM1107903 + MNXM5155 in the cytosol_13. MNXR191216_c13, encoded by HLV40_RS12480.
- 2 MNXM1 + MNXM107 + MNXM734754 -> H2O + MNXM1107903 + MNXM731170 in the cytosol_13. MNXR135075_c13, encoded by HLV40_RS04640.
- 2 MNXM1 + MNXM107 + MNXM731962 -> H2O + MNXM731953 + MNXM1107903 in the cytosol_13. rxn90093_c13, no gene assigned.
- MNXM731835 + 2 MNXM731953 -> 2 MNXM1 + MNXM23 + 2 MNXM731962 in the cytosol_13. MNXR151783_c13, encoded by HLV40_RS03995 or HLV40_RS09940.
- MNXM1 + MNXM738702 + MNXM1562 -> MNXM5 + MNXM4041 in the cytosol_13. MNXR107738_c13, encoded by HLV40_RS00235 or HLV40_RS03530 or HLV40_RS04580 or HLV40_RS04620 or HLV40_RS09930 or HLV40_RS11035 or HLV40_RS11535.
- MNXM5 + H2O + MNXM422 -> 2 MNXM1 + MNXM738702 + MNXM192 in the cytosol_13. MNXR94991_c13, encoded by HLV40_RS08500 or HLV40_RS15610.
- MNXM1107769 + MNXM192 -> H2O + MNXM56612 in the cytosol_13. MNXR95133_c13_r, encoded by HLV40_RS01820.
- H2O + MNXM56612 -> MNXM1107769 + MNXM192 in the cytosol_13. MNXR95133_c13, no gene assigned.
- MNXM3 + MNXM1107769 + MNXM90878 -> MNXM1 + MNXM11 + MNXM728294 + MNXM741222 in the cytosol_13. MNXR145213_c13, encoded by HLV40_RS10540 or HLV40_RS11155.
- MNXM1 + MNXM11 + MNXM728294 + MNXM741178 -> MNXM3 + MNXM1107821 + MNXM90665 in the cytosol_13. MNXR153029_c13_r, encoded by HLV40_RS09455.
- H2O + MNXM1107821 -> MNXM729302 + MNXM1108206 in the cytosol_13. MNXR192440_c13, no gene assigned.
- H2O + MNXM735438 + MNXM1108206 -> MNXM732620 + MNXM729302 + MNXM46 in the cytosol_13. MNXR154806_c13, encoded by HLV40_RS05170 or HLV40_RS13635.
- MNXM46 + MNXM696 -> MNXM1108206 + MNXM737312 in the cytosol_13. MNXR147400_c13, encoded by HLV40_RS05560.
- MNXM3 + MNXM1108206 -> MNXM40333 + MNXM1177 in the cytosol_13. MNXR96085_c13, encoded by HLV40_RS13170.
- MNXM40333 + MNXM1177 -> MNXM3 + MNXM1108206 in the cytosol_13. MNXR96085_c13_r, encoded by HLV40_RS01860.
- MNXM735438 + MNXM1108206 -> MNXM1 + MNXM732620 + MNXM599 in the cytosol_13. MNXR96094_c13, encoded by HLV40_RS11745.
- MNXM1 + MNXM1105937 + MNXM736685 -> MNXM1105762 + MNXM1107851 in the cytosol_13. MNXR192041_c13, encoded by HLV40_RS03695 or HLV40_RS06530.
- MNXM1105762 + MNXM1104717 -> MNXM1 + MNXM1105937 + MNXM1103616 in the cytosol_13. MNXR192173_c13_r, encoded by HLV40_RS00235 or HLV40_RS03530 or HLV40_RS04555 or HLV40_RS04580 or HLV40_RS05375 or HLV40_RS09930 or HLV40_RS10285 or HLV40_RS10705 or HLV40_RS11035 or HLV40_RS11535 or HLV40_RS12360 or HLV40_RS14380 or HLV40_RS15635.
- MNXM1 + MNXM1105937 + MNXM1104535 -> MNXM1105762 + MNXM1104459 in the cytosol_13. MNXR192635_c13, encoded by HLV40_RS08605.
- MNXM3 + MNXM60 + MNXM1104459 -> MNXM1 + MNXM40333 + MNXM9 + MNXM1137668 in the cytosol_13. MNXR195395_c13, encoded by HLV40_RS00955.
- H2O + MNXM1137668 -> MNXM1104235 in the cytosol_13. MNXR195397_c13_r, encoded by HLV40_RS04575.
- MNXM1104235 -> MNXM1104266 + MNXM729595 in the cytosol_13. MNXR145225_c13, encoded by HLV40_RS14080.
- MNXM1104266 + MNXM840 -> MNXM1 + MNXM727276 + MNXM2023 in the cytosol_13. MNXR110695_c13, encoded by HLV40_RS06635.
- MNXM1 + MNXM738702 + MNXM1103496 -> MNXM5 + MNXM716 in the cytosol_13. MNXR107872_c13, encoded by HLV40_RS01860.
- MNXM5 + MNXM727276 + MNXM858 -> MNXM1 + MNXM738702 + MNXM406 in the cytosol_13. MNXR107366_c13, encoded by HLV40_RS12370.
- MNXM1 + MNXM738702 + MNXM1103847 -> MNXM5 + MNXM734 in the cytosol_13. MNXR173045_c13, no gene assigned.
- MNXM5 + MNXM684 -> 2 MNXM1 + MNXM738702 + MNXM911 in the cytosol_13. MNXR94711_c13, encoded by HLV40_RS13005.
- MNXM1 + MNXM738702 + MNXM1107985 -> MNXM5 + MNXM735341 in the cytosol_13. MNXR107916_c13, no gene assigned.
- MNXM5 + MNXM1118 -> MNXM1 + MNXM738702 + MNXM732880 in the cytosol_13. MNXR147598_c13, encoded by HLV40_RS01820.
- MNXM1 + MNXM1037 -> MNXM13 + MNXM1895 in the cytosol_13. MNXR102132_c13, encoded by HLV40_RS03070 or HLV40_RS10290 or HLV40_RS10700 or HLV40_RS10910 or HLV40_RS11025.
- H2O + MNXM8 + MNXM1895 -> 2 MNXM1 + MNXM10 + MNXM1312 in the cytosol_13. MNXR100083_c13, encoded by HLV40_RS16155.
- MNXM1 + MNXM10 + MNXM2178 -> MNXM8 + MNXM558 in the cytosol_13. MNXR101876_c13, no gene assigned.
- MNXM558 + MNXM1102072 -> MNXM1 + MNXM1102167 + MNXM223 in the cytosol_13. MNXR190670_c13, encoded by HLV40_RS02505 or HLV40_RS03510 or HLV40_RS03515 or HLV40_RS08195 or HLV40_RS11550 or HLV40_RS15560.
- MNXM1102167 + MNXM739345 -> MNXM1102072 + MNXM2152 in the cytosol_13. MNXR149828_c13_r, encoded by HLV40_RS03220 or HLV40_RS06290 or HLV40_RS15560 or HLV40_RS15865.
- MNXM1102072 + MNXM6792 -> MNXM1102167 + MNXM1094083 in the cytosol_13. MNXR110921_c13, encoded by HLV40_RS11865.
- MNXM1102167 + MNXM739987 -> MNXM1102072 + MNXM741386 in the cytosol_13. MNXR146260_c13_r, encoded by HLV40_RS09885 or HLV40_RS11740.
- MNXM1102072 + MNXM414 -> MNXM1 + MNXM1102167 + MNXM2152 in the cytosol_13. MNXR110922_c13, encoded by HLV40_RS15030.
- MNXM1102167 + MNXM92449 -> MNXM1102072 + MNXM92324 in the cytosol_13. MNXR108440_c13_r, encoded by HLV40_RS09385.
- MNXM1102072 + MNXM2152 -> MNXM1102167 + MNXM739345 in the cytosol_13. MNXR149828_c13, encoded by HLV40_RS14055.
- MNXM1 + MNXM1102167 + MNXM191 -> MNXM1102072 + MNXM732601 in the cytosol_13. MNXR153380_c13_r, encoded by HLV40_RS03095.
- MNXM1102072 + MNXM92585 -> MNXM1 + MNXM1102167 + MNXM93814 in the cytosol_13. MNXR108154_c13, encoded by HLV40_RS15820 and HLV40_RS15825.
- MNXM1 + MNXM1102167 + MNXM232 -> MNXM1102072 + MNXM1104278 in the cytosol_13. MNXR149256_c13_r, encoded by HLV40_RS11630.
- MNXM1102072 + MNXM741386 -> MNXM1102167 + MNXM739987 in the cytosol_13. MNXR146260_c13, encoded by HLV40_RS00810.
- MNXM1102167 + MNXM731831 -> MNXM1102072 + MNXM738004 in the cytosol_13. MNXR107349_c13_r, encoded by HLV40_RS02675.
- MNXM1102072 + MNXM92324 -> MNXM1102167 + MNXM92449 in the cytosol_13. MNXR108440_c13, encoded by HLV40_RS03590.
- MNXM1 + MNXM1102167 + MNXM736938 -> MNXM1102072 + MNXM739370 in the cytosol_13. MNXR151932_c13_r, encoded by HLV40_RS01225.
- 2 MNXM1102072 + MNXM1945 -> 3 MNXM1 + 2 MNXM1102167 + MNXM736946 in the cytosol_13. MNXR135741_c13, encoded by HLV40_RS06290 or HLV40_RS13760.
- MNXM1 + MNXM1102167 + MNXM737011 -> MNXM1102072 + MNXM739465 in the cytosol_13. MNXR151934_c13_r, encoded by HLV40_RS01225.
- 2 MNXM1102072 + MNXM739993 -> 2 MNXM1 + 2 MNXM1102167 + MNXM736954 in the cytosol_13. MNXR153182_c13, encoded by HLV40_RS00695 or HLV40_RS11725.
- MNXM1 + MNXM1102167 + MNXM723089 -> MNXM1102072 + MNXM736932 in the cytosol_13. MNXR173586_c13_r, encoded by (HLV40_RS03690 or HLV40_RS14920) and HLV40_RS08780 and HLV40_RS08800 and HLV40_RS15605.
- 2 MNXM1102072 + MNXM162770 -> 3 MNXM1 + 2 MNXM1102167 + MNXM736949 in the cytosol_13. MNXR135742_c13, encoded by HLV40_RS06635.
- 2 MNXM1 + 2 MNXM1106980 -> MNXM727871 + MNXM1108062 in the cytosol_13. MNXR191898_c13, no gene assigned.
- 4 MNXM1 + MNXM414 -> 4 MNXM13 + MNXM735625 in the cytosol_13. MNXR105140_c13, encoded by HLV40_RS09580.
- 2 MNXM1 + MNXM735438 + MNXM735625 -> 2 H2O + 2 MNXM13 + MNXM351 in the cytosol_13. MNXR96880_c13, encoded by HLV40_RS12865.
- 3 MNXM737340 + MNXM351 -> MNXM1108136 + 3 MNXM25 in the cytosol_13. MNXR146111_c13, encoded by HLV40_RS04940.
- MNXM25 + MNXM1106156 -> MNXM1104774 + MNXM1094052 in the cytosol_13. MNXR188690_c13, encoded by HLV40_RS15605.
- MNXM3 + MNXM727276 + MNXM1094052 -> MNXM40333 + MNXM9 + MNXM1106156 in the cytosol_13. MNXR190517_c13, encoded by HLV40_RS06790.
- MNXM1106156 + MNXM1104082 -> MNXM727276 + MNXM1104105 in the cytosol_13. MNXR146395_c13, encoded by HLV40_RS04575.
- MNXM727276 + MNXM1104105 -> MNXM1106156 + MNXM1104082 in the cytosol_13. MNXR146395_c13_r, encoded by HLV40_RS13125 or HLV40_RS14525.
- MNXM1106156 + MNXM1104495 -> MNXM727276 + MNXM726584 in the cytosol_13. MNXR189183_c13, encoded by HLV40_RS00295.
- MNXM727276 + MNXM726584 -> MNXM1106156 + MNXM1104495 in the cytosol_13. MNXR189183_c13_r, encoded by HLV40_RS07735.
- MNXM1106156 + MNXM1103837 -> MNXM727276 + MNXM1104147 in the cytosol_13. MNXR188833_c13, encoded by HLV40_RS15050.
- MNXM727276 + MNXM1104147 -> MNXM1106156 + MNXM726654 in the cytosol_13. MNXR134477_c13, encoded by HLV40_RS00235 or HLV40_RS03530 or HLV40_RS04580 or HLV40_RS05375 or HLV40_RS09930 or HLV40_RS10285 or HLV40_RS11035 or HLV40_RS11535 or HLV40_RS12360 or HLV40_RS14380.
- MNXM40333 + MNXM9 + MNXM1106156 -> MNXM3 + MNXM727276 + MNXM1094052 in the cytosol_13. MNXR190517_c13_r, encoded by HLV40_RS02445 or HLV40_RS03365 or HLV40_RS03820 or HLV40_RS04485.
- MNXM3 + MNXM727276 + MNXM1094052 -> MNXM1 + MNXM11 + MNXM728294 + MNXM1106156 in the cytosol_13. MNXR190519_c13, encoded by HLV40_RS13170.
- MNXM46 + MNXM1106156 -> MNXM23 + MNXM1107904 in the cytosol_13. MNXR106756_c13_r, encoded by HLV40_RS01835.
- H2O + MNXM23 + MNXM232 -> MNXM13 + MNXM26 + MNXM191 in the cytosol_13. MNXR103067_c13, encoded by HLV40_RS03120 or HLV40_RS03355 or HLV40_RS08845 or HLV40_RS12210 or HLV40_RS15865.
- MNXM26 + MNXM741175 -> H2O + MNXM817 in the cytosol_13. MNXR95377_c13_r, encoded by HLV40_RS10200.
- H2O + MNXM817 -> MNXM26 + MNXM741175 in the cytosol_13. MNXR95377_c13, encoded by HLV40_RS00235 or HLV40_RS03530 or HLV40_RS04580 or HLV40_RS05375 or HLV40_RS09930 or HLV40_RS10285 or HLV40_RS11035 or HLV40_RS11535 or HLV40_RS12360 or HLV40_RS14380.
- MNXM1 + MNXM26 + MNXM732926 -> MNXM418 + MNXM1094289 in the cytosol_13. MNXR152866_c13_r, encoded by HLV40_RS13780.
- MNXM418 + MNXM1094289 -> MNXM1 + MNXM26 + MNXM732926 in the cytosol_13. MNXR152866_c13, encoded by HLV40_RS03935.
- MNXM1 + MNXM1105732 + MNXM727687 -> MNXM727276 + MNXM13 + MNXM726864 in the cytosol_13. MNXR95854_c13, encoded by HLV40_RS02000.
- MNXM727276 + MNXM8 + MNXM305 -> MNXM10 + MNXM13 + MNXM1106156 in the cytosol_13. MNXR188437_c13, encoded by HLV40_RS09570.
- MNXM1 + MNXM10 + MNXM731831 -> MNXM8 + MNXM5319 in the cytosol_13. MNXR145759_c13, encoded by HLV40_RS00235 or HLV40_RS03530 or HLV40_RS04580 or HLV40_RS05375 or HLV40_RS09930 or HLV40_RS10285 or HLV40_RS11035 or HLV40_RS11535 or HLV40_RS12360 or HLV40_RS14380.
- H2O + MNXM8 + MNXM735171 -> MNXM1 + MNXM10 + MNXM20 + MNXM1106164 in the cytosol_13. MNXR188816_c13, encoded by HLV40_RS02150.
- MNXM1 + MNXM10 + MNXM1108176 -> MNXM8 + MNXM1233 in the cytosol_13. MNXR192071_c13, no gene assigned.
- MNXM8 + MNXM1233 -> MNXM1 + MNXM10 + MNXM729615 in the cytosol_13. MNXR147917_c13, encoded by HLV40_RS00445.
- MNXM1 + MNXM10 + MNXM2968 -> MNXM8 + MNXM10616 in the cytosol_13. MNXR111836_c13, encoded by HLV40_RS09905.
- MNXM8 + MNXM10616 -> MNXM1 + MNXM10 + MNXM2968 in the cytosol_13. MNXR111836_c13_r, encoded by HLV40_RS13110.
- 2 MNXM1 + 2 MNXM10 + MNXM617 -> 2 MNXM8 + MNXM1103936 in the cytosol_13. MNXR104809_c13, encoded by HLV40_RS14940.
- MNXM3 + MNXM39 + MNXM1103936 -> MNXM40333 + MNXM9 + MNXM1102376 in the cytosol_13. MNXR191099_c13, encoded by HLV40_RS07720.
- MNXM3 + MNXM741173 + MNXM1102376 -> MNXM1 + MNXM40333 + MNXM9 + MNXM33047 in the cytosol_13. MNXR139056_c13, encoded by HLV40_RS14355.
- MNXM1 + MNXM730898 -> MNXM13 + MNXM373 in the cytosol_13. MNXR103098_c13, encoded by HLV40_RS09570.
- MNXM1 + MNXM1104453 + MNXM555 -> MNXM11 + MNXM13 + MNXM1108016 in the cytosol_13. MNXR188515_c13, encoded by HLV40_RS13630.
- H2O + MNXM1108016 -> MNXM9 + MNXM1102169 in the cytosol_13. MNXR188523_c13, encoded by HLV40_RS13630.
- MNXM9 + MNXM1102169 -> MNXM1 + MNXM1103205 + MNXM274 in the cytosol_13. MNXR188521_c13, encoded by HLV40_RS12330.
- MNXM158 + MNXM1103205 -> MNXM9 + MNXM1103104 in the cytosol_13. MNXR133772_c13_r, encoded by HLV40_RS08235.
- H2O + MNXM1103104 -> MNXM158 + MNXM3548 in the cytosol_13. MNXR173147_c13, encoded by HLV40_RS10880.
- MNXM158 + MNXM1108138 -> MNXM9 + MNXM492 in the cytosol_13. MNXR153408_c13_r, encoded by HLV40_RS11150.
- MNXM9 + MNXM492 -> MNXM158 + MNXM1108138 in the cytosol_13. MNXR153408_c13, encoded by HLV40_RS00295.
- MNXM1108138 -> MNXM732594 in the cytosol_13. MNXR146101_c13, encoded by HLV40_RS14055.
- MNXM732594 -> MNXM75 + MNXM739946 in the cytosol_13. MNXR153401_c13, encoded by HLV40_RS02875.
- MNXM1107898 + MNXM739946 -> MNXM186 + MNXM258 in the cytosol_13. MNXR106812_c13, encoded by HLV40_RS02875.
- MNXM736417 + MNXM186 -> MNXM460 + MNXM739946 in the cytosol_13. MNXR106991_c13, encoded by HLV40_RS00400.
- MNXM3 + MNXM460 -> MNXM1 + MNXM40333 + MNXM77 in the cytosol_13. MNXR97361_c13, encoded by HLV40_RS03820 or HLV40_RS03820.
- MNXM1 + MNXM738702 + MNXM1370 -> MNXM5 + H2O + MNXM736332 in the cytosol_13. MNXR108140_c13, encoded by HLV40_RS03285.
- MNXM9 + MNXM5 + MNXM361 -> MNXM1 + MNXM738702 + MNXM1177 in the cytosol_13. MNXR96039_c13, encoded by HLV40_RS12330.
- MNXM1 + MNXM738702 + MNXM1177 -> MNXM9 + MNXM5 + MNXM361 in the cytosol_13. MNXR96039_c13_r, encoded by HLV40_RS11165 and HLV40_RS11160.
- MNXM741173 + MNXM361 -> MNXM20 + MNXM840 in the cytosol_13. MNXR97074_c13, encoded by HLV40_RS00695 or HLV40_RS11725.
- MNXM20 + MNXM741553 -> MNXM741173 + MNXM315 in the cytosol_13. MNXR146599_c13, encoded by HLV40_RS00235 or HLV40_RS03530 or HLV40_RS04555 or HLV40_RS04580 or HLV40_RS06200 or HLV40_RS10285 or HLV40_RS11035 or HLV40_RS11535 or HLV40_RS14380.
- MNXM741173 + MNXM315 -> MNXM20 + MNXM741553 in the cytosol_13. MNXR146599_c13_r, encoded by HLV40_RS13110.
- MNXM20 + MNXM76 -> MNXM741173 + MNXM153 in the cytosol_13. MNXR105000_c13, no gene assigned.
- MNXM741173 + MNXM153 -> MNXM20 + MNXM76 in the cytosol_13. MNXR105000_c13_r, encoded by HLV40_RS05510 or HLV40_RS05635 or HLV40_RS06410 or HLV40_RS09320 or HLV40_RS10240 or HLV40_RS10580 or HLV40_RS10865 or HLV40_RS14910 or HLV40_RS15030 or HLV40_RS15105.
- MNXM20 + MNXM738068 -> MNXM741173 + MNXM1214 in the cytosol_13. MNXR153293_c13, encoded by HLV40_RS14580.
- MNXM741173 + MNXM1214 -> MNXM20 + MNXM738068 in the cytosol_13. MNXR153293_c13_r, encoded by HLV40_RS01860 or HLV40_RS10880.
- MNXM20 + MNXM1106761 -> MNXM741173 + MNXM404 in the cytosol_13. MNXR192686_c13, encoded by HLV40_RS00570.
- MNXM727276 + MNXM8 + MNXM404 -> MNXM10 + MNXM13 + MNXM1104535 in the cytosol_13. MNXR188585_c13, encoded by HLV40_RS03525 or HLV40_RS06840.
- MNXM1 + MNXM10 + MNXM112 -> MNXM8 + MNXM1233 in the cytosol_13. MNXR173149_c13, encoded by HLV40_RS10880.
- MNXM8 + MNXM1233 -> MNXM1 + MNXM10 + MNXM1108176 in the cytosol_13. MNXR192071_c13_r, encoded by HLV40_RS00235 or HLV40_RS03530 or HLV40_RS04580 or HLV40_RS05375 or HLV40_RS09930 or HLV40_RS10285 or HLV40_RS11035 or HLV40_RS11535 or HLV40_RS12360 or HLV40_RS14380.
- MNXM1 + MNXM10 + MNXM1108175 -> MNXM8 + MNXM1233 in the cytosol_13. MNXR192072_c13, encoded by HLV40_RS04630.
- MNXM5 + MNXM1233 -> MNXM1 + MNXM738702 + MNXM1108176 in the cytosol_13. MNXR191939_c13_r, encoded by HLV40_RS02675.
- MNXM8 + MNXM1108176 -> MNXM1 + MNXM10 + MNXM3005 in the cytosol_13. MNXR192073_c13, encoded by HLV40_RS03880.
- MNXM1 + MNXM10 + MNXM10331 -> MNXM8 + MNXM14287 in the cytosol_13. MNXR112661_c13, encoded by HLV40_RS02550.
- MNXM8 + MNXM222 -> MNXM1 + MNXM10 + MNXM69 in the cytosol_13. MNXR100331_c13, encoded by HLV40_RS02675.
- MNXM1 + MNXM10 + MNXM745 -> H2O + MNXM8 + MNXM444 in the cytosol_13. MNXR177561_c13, encoded by HLV40_RS00235 or HLV40_RS03530 or HLV40_RS04555 or HLV40_RS04580 or HLV40_RS05375 or HLV40_RS09930 or HLV40_RS10285 or HLV40_RS10705 or HLV40_RS11035 or HLV40_RS11535 or HLV40_RS12360 or HLV40_RS14380 or HLV40_RS15635.
- MNXM8 + MNXM1108092 -> MNXM1 + MNXM10 + MNXM75 in the cytosol_13. MNXR95725_c13, encoded by HLV40_RS10665.
- MNXM1 + MNXM10 + MNXM17203 -> MNXM8 + MNXM8527 in the cytosol_13. MNXR182037_c13, encoded by HLV40_RS16175.
- MNXM1102072 + MNXM8527 -> MNXM1 + MNXM1102167 + MNXM7517 in the cytosol_13. MNXR122713_c13, encoded by HLV40_RS05670.
- MNXM1 + MNXM1455 -> H2O + MNXM13 + MNXM730763 in the cytosol_13. MNXR145290_c13, encoded by HLV40_RS13125 or HLV40_RS14525.
- MNXM730763 -> MNXM735090 + MNXM739946 in the cytosol_13. MNXR151536_c13, encoded by HLV40_RS05895.
- MNXM737787 + MNXM735090 -> H2O + MNXM741553 in the cytosol_13. MNXR146597_c13, encoded by HLV40_RS00235 or HLV40_RS03530 or HLV40_RS04555 or HLV40_RS04580 or HLV40_RS05375 or HLV40_RS06200 or HLV40_RS09930 or HLV40_RS10285 or HLV40_RS11035 or HLV40_RS11535 or HLV40_RS12360 or HLV40_RS14380.
- MNXM3 + MNXM741553 + MNXM90755 -> MNXM1 + MNXM11 + MNXM728294 + MNXM741203 in the cytosol_13. MNXR146604_c13, encoded by HLV40_RS02005.
- MNXM1 + MNXM11 + MNXM728294 + MNXM729660 -> MNXM3 + MNXM738068 + MNXM162355 in the cytosol_13. MNXR153297_c13_r, encoded by HLV40_RS10540 or HLV40_RS11155.
- MNXM3 + MNXM738068 + MNXM162355 -> MNXM1 + MNXM11 + MNXM728294 + MNXM729660 in the cytosol_13. MNXR153297_c13, encoded by HLV40_RS12415.
- MNXM1 + MNXM11 + MNXM728294 + MNXM741207 -> MNXM3 + MNXM37 + MNXM71 in the cytosol_13. MNXR145063_c13_r, encoded by HLV40_RS09455.
- H2O + MNXM37 -> MNXM729302 + MNXM741173 in the cytosol_13. MNXR100030_c13, encoded by HLV40_RS06840.
- MNXM3 + MNXM729302 + MNXM739669 -> MNXM1 + MNXM40333 + MNXM9 + MNXM88508 in the cytosol_13. MNXR152179_c13, encoded by HLV40_RS10810.
- MNXM1 + 2 H2O + MNXM5613 -> MNXM729302 + MNXM733981 in the cytosol_13. MNXR145813_c13, encoded by HLV40_RS00235 or HLV40_RS03530 or HLV40_RS04555 or HLV40_RS04580 or HLV40_RS05375 or HLV40_RS09930 or HLV40_RS10285 or HLV40_RS10705 or HLV40_RS11035 or HLV40_RS11535 or HLV40_RS12360 or HLV40_RS14380 or HLV40_RS15635.
- MNXM1 + MNXM10 + MNXM729302 + MNXM20 -> H2O + MNXM8 + MNXM741173 in the cytosol_13. MNXR144972_c13_r, no gene assigned.
- MNXM741173 -> MNXM331 in the cytosol_13. MNXR100288_c13, encoded by HLV40_RS14035.
- MNXM3 + MNXM331 + MNXM732162 -> MNXM1 + MNXM40333 + MNXM9 + MNXM741612 in the cytosol_13. MNXR146663_c13, no gene assigned.
- MNXM1 + MNXM741173 + MNXM1105116 -> H2O + MNXM13 + MNXM1104882 in the cytosol_13. MNXR105362_c13, encoded by HLV40_RS00235 or HLV40_RS03530 or HLV40_RS04555 or HLV40_RS04580 or HLV40_RS05375 or HLV40_RS09930 or HLV40_RS10285 or HLV40_RS10705 or HLV40_RS11035 or HLV40_RS11535 or HLV40_RS12360 or HLV40_RS14380 or HLV40_RS15635.
- H2O + MNXM1104882 -> MNXM741173 + MNXM4482 in the cytosol_13. MNXR108560_c13_r, encoded by HLV40_RS14435.
- MNXM741173 + MNXM4482 -> H2O + MNXM1104882 in the cytosol_13. MNXR108560_c13, encoded by HLV40_RS11425.
- MNXM3 + MNXM741173 + MNXM738068 -> MNXM1 + MNXM40333 + MNXM9 + MNXM735669 in the cytosol_13. MNXR100074_c13, encoded by HLV40_RS03765.
- MNXM1 + H2O + MNXM73 + MNXM1105998 -> MNXM9 + MNXM1104151 in the cytosol_13. MNXR148733_c13, encoded by HLV40_RS00540.
- MNXM9 + MNXM1105760 -> MNXM168 + MNXM1103205 in the cytosol_13. MNXR133777_c13, encoded by HLV40_RS13170.
- MNXM1103205 + MNXM733114 -> MNXM9 + MNXM1103400 in the cytosol_13. MNXR146175_c13_r, encoded by HLV40_RS14430.
- MNXM9 + MNXM420 -> MNXM1108138 + MNXM386 in the cytosol_13. MNXR146568_c13, encoded by HLV40_RS15445.
- MNXM1108138 + MNXM1993 -> MNXM9 + MNXM6122 in the cytosol_13. MNXR150189_c13, encoded by HLV40_RS00235 or HLV40_RS03530 or HLV40_RS04580 or HLV40_RS05375 or HLV40_RS09930 or HLV40_RS10285 or HLV40_RS11035 or HLV40_RS11535 or HLV40_RS12360 or HLV40_RS14380.
- MNXM9 + MNXM6122 -> MNXM1108138 + MNXM1993 in the cytosol_13. MNXR150189_c13_r, encoded by HLV40_RS05150.
- MNXM1108138 + MNXM386 -> MNXM9 + MNXM420 in the cytosol_13. MNXR146568_c13_r, encoded by HLV40_RS10880.
- MNXM9 + MNXM647 -> MNXM733114 + MNXM1108138 in the cytosol_13. MNXR146176_c13, no gene assigned.
- MNXM733114 + MNXM1108138 -> MNXM9 + MNXM647 in the cytosol_13. MNXR146176_c13_r, encoded by HLV40_RS04010.
- MNXM9 + MNXM1101283 -> MNXM1 + MNXM1103205 + MNXM216 in the cytosol_13. MNXR188678_c13, no gene assigned.
- MNXM761 + MNXM1103205 -> MNXM9 + MNXM1104207 in the cytosol_13. MNXR188732_c13_r, encoded by HLV40_RS11165 and HLV40_RS11160.
- MNXM9 + MNXM1104207 -> MNXM761 + MNXM1103205 in the cytosol_13. MNXR188732_c13, encoded by HLV40_RS11390 and HLV40_RS11395.
- MNXM1103205 + MNXM1102325 -> MNXM9 + MNXM733458 in the cytosol_13. MNXR189834_c13_r, encoded by HLV40_RS05510 or HLV40_RS05635 or HLV40_RS06410 or HLV40_RS09320 or HLV40_RS10240 or HLV40_RS10580 or HLV40_RS10865 or HLV40_RS14910 or HLV40_RS15030 or HLV40_RS15105.